Coprococcus eutactus ATCC 27759 (cgj-tang/MAMBO_MCMC_run): NAD Metabolism
Organism: Coprococcus eutactus ATCC 27759
5 reactions and 4 genes.
The model file names no subsystems; reactions are grouped by the subsystem or pathway that their identifiers have in BiGG, VMH, KEGG or MetaCyc, so a group may be only a fragment of its pathway.

1. L-aspartate oxidase, EC 1.4.3.16
   L-aspartate(1-) + FMN => Reduced FMN + H+ + Iminoaspartate  (cytosol)
   Genes: 411474.6.peg.2485

2. NAD synthase (glutamine-hydrolysing), EC 6.3.5.1
   ATP + Deamino-NAD+ + L-glutamine + H2O => AMP + L-glutamate(1-) + H+ + NAD+ + Diphosphate  (cytosol)
   Genes: 0000000.0.peg.850

3. NMN phosphatase, EC 3.1.3.2
   ADP + H+ + NMN => ATP + N-Ribosylnicotinamide  (cytosol)
   Genes: 0000000.0.peg.1364

4. purine-nucleoside phosphorylase, EC 3.4.2.1
   phosphate + N-Ribosylnicotinamide <=> H+ + Nicotinamide + alpha-D-Ribose 1-phosphate  (cytosol)
   Genes: 0000000.0.peg.1082

5. nucleotide phosphatase, EC 2.4.2.1
   H+ + Nicotinate + alpha-D-Ribose 1-phosphate <=> Nicotinate D-ribonucleoside + phosphate  (cytosol)
   Genes: 0000000.0.peg.1082